Degradation of aromatic compounds - Caprimulgus europaeus (Eurasian nightjar)
KEGG pathway ceur01220
Organism: Caprimulgus europaeus (Eurasian nightjar)
The steps and any description are KEGG's general ones. This genome's genes are matched to them by orthology.
Only part of this genome's gene assignments is listed here.
Class: Pathway map

Reactions:
* epsilon-Caprolactone => 6-Hydroxyhexanoic acid. epsilon-Caprolactone + H2O <=> 6-Hydroxyhexanoic acid (R03751, EC 3.1.1.17). Catalysed by gluconolactonase: LOC306716618 (306716618), LOC306724632 (306724632).
* 6-Hydroxyhexanoic acid => Adipate semialdehyde. 6-Hydroxyhexanoic acid + NADP+ <=> Adipate semialdehyde + NADPH + H+ (R05231, EC 1.1.1.2). Catalysed by alcohol dehydrogenase (NADP+): AKR1A1 (306723431).
* 1-Hydroxymethylnaphthalene => 1-Naphthaldehyde. 1-Hydroxymethylnaphthalene + NAD+ <=> 1-Naphthaldehyde + NADH + H+ (R06917, EC 1.1.1.1). Catalysed by S-(hydroxymethyl)glutathione dehydrogenase / alcohol dehydrogenase: LOC306717736 (306717736).
* (2-Naphthyl)methanol => 2-Naphthaldehyde. (2-Naphthyl)methanol + NAD+ <=> 2-Naphthaldehyde + NADH + H+ (R06927, EC 1.1.1.1). Catalysed by S-(hydroxymethyl)glutathione dehydrogenase / alcohol dehydrogenase: LOC306717736.
